Thiamine metabolism in [Eubacterium] sp. CAG:161 (metagenomic species pangenome msp_0630)
Subsystem of Gut microbiome atlas model msp_0630, a genome-scale metabolic model of [Eubacterium] sp. CAG:161 (metagenomic species pangenome msp_0630). It holds 10 reactions.
The model file names no subsystems; reactions are grouped by the subsystem or pathway that their identifiers have in BiGG, VMH, KEGG or MetaCyc, so a group may be only a fragment of its pathway.

- ATP + Toxopyrimidine => ADP + 4-Amino-5-phosphomethyl-2-methylpyrimidine in the cytosol. ATP:4-amino-5-hydroxymethyl-2-methylpyrimidine 5-phosphotransferase (EC 2.7.1.49), no gene assigned.
- ATP + 4-Amino-5-phosphomethyl-2-methylpyrimidine <=> ADP + 4-Amino-2-methyl-5-diphosphomethylpyrimidine in the cytosol. ATP:4-amino-2-methyl-5-phosphomethylpyrimidine phosphotransferase (EC 2.7.4.7), no gene assigned.
- H+ + 4-Methyl-5--2-phosphoethyl-thiazole + 4-Amino-2-methyl-5-diphosphomethylpyrimidine <=> PPi + Thiamine phosphate in the cytosol. 2-Methyl-4-amino-5-hydroxymethylpyrimidine-diphosphate:4-methyl-5- (EC 2.5.1.3), no gene assigned.
- H2O + Thiamine phosphate => Phosphate + H+ + Thiamin in the cytosol. thiamin phosphatase, extracellular (EC 3.1.3.-, 3.1.3.2), no gene assigned.
- ATP + Thiamin => AMP + TPP in the cytosol. ATP:thiamin pyrophosphotransferase (EC 2.7.6.2), no gene assigned.
- H2O + TPP => Phosphate + H+ + Thiamine phosphate in the cytosol. Thiamin diphosphate phosphohydrolase (EC 3.6.1.15), no gene assigned.
- ATP + TPP <=> ADP + Thiamin triphosphate in the cytosol. ATP:thiamin pyrophosphotransferase (EC 2.7.4.15, 2.7.6.2), no gene assigned.
- ATP + 4-Methyl-5--2-hydroxyethyl-thiazole => ADP + 4-Methyl-5--2-phosphoethyl-thiazole in the cytosol. ATP:4-methyl-5-(2-hydroxyethyl)-thiazole 2-phosphotransferase (EC 2.7.1.50), no gene assigned.
- Pyruvate + H+ + Glyceraldehyde3-phosphate => CO2 + 1-deoxy-D-xylulose5-phosphate in the cytosol. 1-Deoxy-D-xylulose-5-phosphate pyruvate-lyase (carboxylating) (EC 2.2.1.7), no gene assigned.
- L-Cysteine + C15811 <=> L-Alanine + C15812 in the cytosol. L-cysteine:[ThiI] sulfurtransferase (EC 2.8.1.7), no gene assigned.